One subsystem of AGORA2 Acinetobacter baumannii TCDC AB0715, a genome-scale metabolic model of Acinetobacter baumannii TCDC AB0715, version 2.01: 11 reactions and 8 genes.

1. acyl-carrier protein synthase, EC 2.7.8.7
   apoprotein + CoA → acyl carrier protein + H+ + adenosine 3,5-bismonophosphate(4-)  (cytosol)

2. 3-methyl-2-oxobutanoate hydroxymethyltransferase, EC 2.1.2.11
   3-methyl-2-oxobutanoate + H2O + 5,10-Methylenetetrahydrofolate → 2-Dehydropantoate + 5,6,7,8-Tetrahydrofolate  (cytosol)
   Genes: 980514.3.633.peg

3. 2 dehydropantoate 2 reductase, EC 1.1.1.169
   2-Dehydropantoate + H+ + NADPH ⇌ NADP+ + (R)-Pantoate  (cytosol)
   Genes: Acinetobacter_baumannii_TCDC_AB0715__.RAST.CDS.613

4. pantothenate synthase, EC 6.3.2.1
   beta-alanine + ATP + (R)-Pantoate → AMP + H+ + (R)-Pantothenate + Diphosphate  (cytosol)
   Genes: 980514.3.634.peg

5. Pantothenate Kinase, EC 2.7.1.33
   ATP + (R)-Pantothenate → D-4-Phosphopantothenate + ADP + H+  (cytosol)
   Genes: 980514.3.798_9.peg

6. Phosphopantothenate-Cysteine Ligase, EC 6.3.2.-, 6.3.2.5
   D-4-Phosphopantothenate + ATP + L-cysteine → N-((R)-4-Phosphopantothenoyl)-L-cysteine + AMP + H+ + Diphosphate  (cytosol)
   Genes: Acinetobacter_baumannii_TCDC_AB0715__.RAST.CDS.3538

7. Phosphopantothenoylcysteine Decarboxylase, EC 4.1.1.36
   N-((R)-4-Phosphopantothenoyl)-L-cysteine + H+ → CO2 + Pantetheine 4-phosphate  (cytosol)
   Genes: 980514.3.3491.peg

8. Phosphopantetheine Adenylyltransferase (Ec 2.7.7.3)
   ATP + H+ + Pantetheine 4-phosphate → Dephospho-CoA + Diphosphate  (cytosol)
   Genes: 980514.3.844_15.peg

9. Dephospho Coenzyme A Kinase, EC 2.7.1.24
   ATP + Dephospho-CoA → ADP + CoA + H+  (cytosol)
   Genes: 980514.3.382_12.peg

10. ATP:Pantothenate 4-Phosphotransferase, EC 2.7.1.33
   ATP + pantetheine ⇌ ADP + H+ + Pantetheine 4-phosphate  (cytosol)
   Genes: 980514.3.798_9.peg

11. (R)-4-Phosphopantothenate:L-Cysteine Ligase Ec:6.3.2.5
   D-4-Phosphopantothenate + CTP + L-cysteine → N-((R)-4-Phosphopantothenoyl)-L-cysteine + CMP + H+ + Diphosphate  (cytosol)
   Genes: 980514.3.3491.peg

Genes: 980514.3.382_12.peg, Acinetobacter_baumannii_TCDC_AB0715__.RAST.CDS.613, 980514.3.633.peg, 980514.3.634.peg, 980514.3.798_9.peg, 980514.3.3491.peg, Acinetobacter_baumannii_TCDC_AB0715__.RAST.CDS.3538, 980514.3.844_15.peg

Subsystem: CoA synthesis